One subsystem of Caccovivens_sp930979925_corn_gapFilled_adapted (ParkinsonLab/Chicken_microbiome), a genome-scale metabolic model of an organism or community that the file does not name: 4 reactions.
The model file names no subsystems; reactions are grouped by the subsystem or pathway that their identifiers have in BiGG, VMH, KEGG or MetaCyc, so a group may be only a fragment of its pathway.

1. ATP:oxaloacetate carboxy-lyase (transphosphorylating;phosphoenolpyruvate-forming), EC 4.1.1.49
   ATP + Oxaloacetate <=> ADP + CO2 + Phosphoenolpyruvate  (cytosol)

2. 2-phospho-D-glycerate hydro-lyase (phosphoenolpyruvate-forming), EC 4.2.1.11
   2-Phospho-D-glycerate <=> H2O + Phosphoenolpyruvate  (cytosol)

3. (S)-Lactate:NAD+ oxidoreductase, EC 1.1.1.27
   NAD + L-Lactate <=> H+ + Pyruvate + NADH  (cytosol)

4. alpha-D-Glucose 1-phosphate 1,6-phosphomutase, EC 5.4.2.2, 2.7.5.1
   Glucose-1-phosphate <=> D-glucose-6-phosphate  (cytosol)

Subsystem: Glycolysis / Gluconeogenesis